Pathway: Sulfur cycle - Comamonas aquatica
KEGG pathway caqt01320
Organism: Comamonas aquatica (Prokaryotes > Bacteria > Betaproteobacteria > Comamonas)
Projected from a reference pathway through KEGG orthologs, so not all of it need apply to this organism.
Class: Pathway map

Sulfur is one of the six most common chemical elements CHNOPS that constitute living organisms. This map shows a biogeochemical cycle of sulfur compounds and how different microorganisms are responsible for chemical transformations under different environments including atmospheric, hydrospheric and lithospheric environments. Details of chemical reactions and responsible enzymes are shown in map00920 for Sulfur metabolism. Here chemical transformations are represented by KEGG modules, including sulfur reduction from elemental sulfur to hydrogen sulfide by sulfur-reducing bacteria and archaea, sulfide oxidation from hydrogen sulfide to elemental sulfur by sulfur-oxidizing phototrophs, sulfur oxidataion from thiosulfate to sulfate by sulfur-oxidizing chemotrophs, dissimilatory sulfate reduction by sulfate-reducing bacteria and archaea, and assimilatory sulfate reduction by both prokaryotes and eukaryotes excluding animals.

Reactions
* Sulfate => Adenylyl sulfate. ATP + Sulfate <=> Diphosphate + Adenylyl sulfate (R00529, EC 2.7.7.4). Catalysed by sulfate adenylyltransferase subunit 1: KAQ61_08065; sulfate adenylyltransferase subunit 2: cysD (KAQ61_08060).
* 3'-Phosphoadenylyl sulfate => Sulfite. Thioredoxin + 3'-Phosphoadenylyl sulfate <=> Thioredoxin disulfide + Sulfite + Adenosine 3',5'-bisphosphate (R02021, EC 1.8.4.8). Catalysed by phosphoadenosine phosphosulfate reductase: KAQ61_08055.
* Sulfite => Hydrogen sulfide. Hydrogen sulfide + 3 NADP+ + 3 H2O <=> Sulfite + 3 NADPH + 3 H+ (R00858, EC 1.8.1.2). Catalysed by sulfite reductase (NADPH) hemoprotein beta-component: KAQ61_08045.
* Thiosulfate => Sulfate. Thiosulfate + 5 H2O + 8 Ferricytochrome c <=> 2 Sulfate + 8 Ferrocytochrome c + 10 H+ (R10151). Catalysed by sulfur-oxidizing protein SoxY: KAQ61_12205; sulfur-oxidizing protein SoxZ: soxZ (KAQ61_12210).
* Hydrogen sulfide => Sulfur. Hydrogen sulfide + 2 Ferricytochrome c <=> Sulfur + 2 Ferrocytochrome c + 2 H+ (R09499, EC 1.8.2.3). Catalysed by sulfide dehydrogenase [flavocytochrome c] flavoprotein chain: KAQ61_12190; cytochrome subunit of sulfide dehydrogenase: KAQ61_12185.
* Hydrogen sulfide => L-Cysteine. O-Acetyl-L-serine + Hydrogen sulfide <=> L-Cysteine + Acetate (R00897, EC 2.5.1.47). Catalysed by cysteine synthase: cysK (KAQ61_01585).
* Links Tetrathionate and Thiosulfate. Tetrathionate + 2 e- <=> 2 Thiosulfate (R10150). Catalysed by tetrathionate reductase subunit A: ttrA (KAQ61_06240); tetrathionate reductase subunit B: KAQ61_06250; tetrathionate reductase subunit C: nrfD (KAQ61_06245).

Modules complete in this genome
* Cysteine biosynthesis, serine => cysteine (M00021)
* Sulfide oxidation, sulfide => sulfur (M00985)
